Tetrahydrobiopterin metabolism in Escherichia coli 0 1288
Subsystem of AGORA2 Escherichia coli 0 1288, a genome-scale metabolic model of Escherichia coli 0 1288, version 2.01. It holds 3 reactions and 2 genes.

1. 6, 7-Dihydropteridine Reductase (DHPR), EC 1.5.1.34
   6,7-dihydrobiopterin + H+ + NADH => NAD+ + 5,6,7,8-tetrahydrobiopterin  (cytosol)
   Genes: BC06_RS19555

2. GTP Cyclohydrolase I (GTPCI), EC 3.5.4.16
   GTP + H2O => 7,8-dihydroneopterin 3-triphosphate(4-) + Formate + H+  (cytosol)
   Genes: 1005442.3.2287_1.peg

3. NADPH:6, 7-Dihydropteridine Oxidoreductase Ec:1.5.1.34 (r0398)
   6,7-dihydrobiopterin + H+ + NADPH => NADP+ + 5,6,7,8-tetrahydrobiopterin  (cytosol)
   Genes: BC06_RS19555

Genes: BC06_RS19555, 1005442.3.2287_1.peg